Carbon fixation pathways in prokaryotes - Methanococcus maripaludis C5
KEGG pathway mmq00720
Organism: Methanococcus maripaludis C5 (Prokaryotes > Archaea > Methanobacteriota > Methanococcus)
Derived from the reference map by orthology, which does not show that the pathway is active here.
Class: Metabolism > Energy metabolism

Carbon fixation is an important pathway for autotrophs living in various environments. Plants and cyanobacteria fix CO2 as organic compounds using solar energy mainly by the reductive pentose phosphate cycle (also called Calvin cycle, Calvin-Benson cycle, or Calvin-Benson-Bassham cycle). There are, at least, five additional carbon fixation pathways known to exist in autotrophic bacteria and archaea, which differ in reducing compounds, energy source, and oxygen sensitivity of enzymes. (i) The reductive citric acid cycle (Arnon-Buchanan cycle) is found in microaerophiles and anaerobes, such as green sulfur bacteria. In one complete turn of this cycle, four molecules of CO2 are fixed by the enzymes that are sensitive to oxygen, resulting in the production of one molecule of oxaloacetate, which is itself an intermediate of the cycle. (ii) The reductive acetyl-CoA pathway (Wood-Ljungdahl pathway) is found in strictly anaerobic bacteria and archaea (Proteobacteria, Planctomycetes, Spirochaetes, and Euryarchaeota), some of which are methane-forming. A bifunctional enzyme, carbon monoxide dehydrogenase/acetyl-CoA synthase, catalyzes the reactions from CO2 to CO and from CO2 to a methyl group, and then to generate acetyl-CoA. (iii) The 3-hydroxypropionate bicycle is found in some green non-sulphur bacteria of the family Chloroflexaceae. In one complete turn of this bicycle, three molecules of bicarbonate are converted into one molecule of pyruvate. In addition, this bicycle provides the secondary benefit of useful intermediates for biosynthesis: acetyl-CoA, glyoxylate, and succinyl-CoA. (iv) The hydroxypropionate-hydroxybutyrate cycle is found in aerobic Crenarchaeota, Acidianus, Metallosphaera, and Sulfolobales. Some of the intermediates and the carboxylation reactions are the same as in the 3-hydroxypropionate bicycle. One complete turn of this cycle generates two molecules of acetyl-CoA, one of which is reutilized in the the cycle and the other is removed for cell material biosynthesis. (v) The dicarboxylate-hydroxybutyrate cycle was named after its intermediates: succinate (a kind of dicarboxylate) and hydroxybutyrate. This cycle has been found only in Ignicoccus hospitals, a strictly anaerobic hyperthermophilic archaea. Recent genome study suggests that this cycle may exist in Desulfurococcales (to which Ignicoccus belongs) and Thermoproteales (a taxon close to the origin of archaea). The first half of the cycle, from acetyl-CoA to succinate-CoA, corresponds to the reductive citric acid cycle and the latter half of the cycle, from succinate-CoA to two molecules of acetyl-CoA, corresponds to the hydroxypropionate-hydroxybutyrate cycle.

## Incomplete reductive citrate cycle, acetyl-CoA => oxoglutarate (module M00620, complete in this genome)
1) Acetyl-CoA => Pyruvate. 2 Reduced ferredoxin + Acetyl-CoA + CO2 + 2 H+ <=> 2 Oxidized ferredoxin + Pyruvate + CoA (R01196, EC 1.2.7.1, 1.2.7.11). Catalysed by pyruvate ferredoxin oxidoreductase alpha subunit: MmarC5_0072; pyruvate ferredoxin oxidoreductase beta subunit: MmarC5_0073; pyruvate ferredoxin oxidoreductase delta subunit: MmarC5_0071; pyruvate ferredoxin oxidoreductase gamma subunit: MmarC5_0070; 2-oxoglutarate/2-oxoacid ferredoxin oxidoreductase subunit alpha: MmarC5_1368, MmarC5_1681; 2-oxoglutarate/2-oxoacid ferredoxin oxidoreductase subunit beta: MmarC5_0277, MmarC5_1369.
2) Pyruvate => Oxaloacetate. ATP + Pyruvate + HCO3- <=> ADP + Orthophosphate + Oxaloacetate (R00344, EC 6.4.1.1). Catalysed by pyruvate carboxylase subunit A: MmarC5_1333; pyruvate carboxylase subunit B: MmarC5_1334.
3) Oxaloacetate => (S)-Malate. (S)-Malate + NAD+ <=> Oxaloacetate + NADH + H+ (R00342, EC 1.1.1.37). Catalysed by malate dehydrogenase: MmarC5_0959.
4) (S)-Malate <=> Fumarate. (S)-Malate <=> Fumarate + H2O (R01082, EC 4.2.1.2). Catalysed by fumarate hydratase subunit alpha: MmarC5_1548; fumarate hydratase subunit beta: MmarC5_0028.
5) Fumarate <=> Succinate. Fumarate + Coenzyme M + Coenzyme B <=> Succinate + Coenzyme M 7-mercaptoheptanoylthreonine-phosphate heterodisulfide (R10660, EC 1.3.4.1). Catalysed by fumarate reductase (CoM/CoB) subunit A: MmarC5_0315; fumarate reductase (CoM/CoB) subunit B: MmarC5_0522.
6) Succinate => Succinyl-CoA. ATP + Succinate + CoA <=> ADP + Orthophosphate + Succinyl-CoA (R00405, EC 6.2.1.5). Catalysed by succinyl-CoA synthetase alpha subunit: MmarC5_0780; succinyl-CoA synthetase beta subunit: MmarC5_0479.
7) Succinyl-CoA => 2-Oxoglutarate. 2 Reduced ferredoxin + Succinyl-CoA + CO2 + 2 H+ <=> 2 Oxidized ferredoxin + 2-Oxoglutarate + CoA (R01197, EC 1.2.7.11, 1.2.7.3). Catalysed by 2-oxoglutarate/2-oxoacid ferredoxin oxidoreductase subunit alpha: MmarC5_1368, MmarC5_1681; 2-oxoglutarate/2-oxoacid ferredoxin oxidoreductase subunit beta: MmarC5_0277, MmarC5_1369; 2-oxoglutarate ferredoxin oxidoreductase subunit delta: MmarC5_1719; 2-oxoglutarate ferredoxin oxidoreductase subunit gamma: MmarC5_0278.

## Further reactions
- Acetoacetyl-CoA => Acetyl-CoA. 2 Acetyl-CoA <=> CoA + Acetoacetyl-CoA (R00238, EC 2.3.1.9). Catalysed by acetyl-CoA C-acetyltransferase: MmarC5_0378.
- Pyruvate => Phosphoenolpyruvate. ATP + Pyruvate + H2O <=> AMP + Phosphoenolpyruvate + Orthophosphate (R00199, EC 2.7.9.2). Catalysed by pyruvate, water dikinase: MmarC5_0490.
- CO2 => CO. CO + H2O + 2 Oxidized ferredoxin <=> CO2 + 2 Reduced ferredoxin + 2 H+ (R07157, EC 1.2.7.4). Catalysed by anaerobic carbon-monoxide dehydrogenase iron sulfur subunit: MmarC5_0074, MmarC5_0075.
- CO + 5-Methyltetrahydrofolate => Acetyl-CoA + Tetrahydrofolate. Tetrahydrofolate + Acetyl-CoA <=> 5-Methyltetrahydrofolate + CoA + CO (R10243, EC 2.1.1.258, 2.3.1.169). Catalysed by acetyl-CoA decarbonylase/synthase, CODH/ACS complex subunit delta: MmarC5_0801; acetyl-CoA decarbonylase/synthase, CODH/ACS complex subunit gamma: MmarC5_0800.
- Acetate => Acetyl-CoA. ATP + Acetate + CoA <=> AMP + Diphosphate + Acetyl-CoA (R00235, EC 6.2.1.1). Catalysed by acetyl-CoA synthetase: MmarC5_0317, MmarC5_1527.

## Compounds on the reference map, across all species
CO2; Pyruvate; Acetyl-CoA; 2-Oxoglutarate; Acetate; Oxaloacetate; Succinate; Glyoxylate; Formate; Phosphoenolpyruvate; Malonyl-CoA; Succinyl-CoA; Propanoyl-CoA; Tetrahydrofolate; Fumarate; 5,10-Methylenetetrahydrofolate; (S)-Malate; Citrate; 3-Oxopropanoate; Acetyl phosphate; Succinate semialdehyde; 10-Formyltetrahydrofolate; CO; HCO3-; Isocitrate; Acetoacetyl-CoA; cis-Aconitate; 5-Methyltetrahydrofolate; 5,10-Methenyltetrahydrofolate; (3S)-Citryl-CoA; (S)-Methylmalonyl-CoA; Crotonoyl-CoA; Propenoyl-CoA; 4-Hydroxybutanoic acid; (3S)-Citramalyl-CoA; 3-Hydroxypropanoate; (S)-3-Hydroxybutanoyl-CoA; (R)-Methylmalonyl-CoA; L-Malyl-CoA; 3-Hydroxypropionyl-CoA; L-erythro-3-Methylmalyl-CoA; 2-Methylfumaryl-CoA; 4-Hydroxybutyryl-CoA; 3-Methylfumaryl-CoA

## Modules complete in this genome
- Incomplete reductive citrate cycle, acetyl-CoA => oxoglutarate (M00620)

## Related pathways
- Carbon fixation by Calvin cycle
